AGORA2 Streptococcus agalactiae GB00535: Bile acid metabolism
Organism: Streptococcus agalactiae GB00535
3 reactions and 5 genes.

- Glycodeoxycholic Acid + Water => deoxycholic acid + Glycine + proton in the extracellular space. Glycodeoxycholate hydrolysis by bile salt hydrolase (EC 3.5.1.24), encoded by WP_000842266.1 or SAG0325_RS115405 or WP_001254333.1 or QOR44_RS00735 [WP_001231504.1].
- 3alpha,7alpha,12alpha,24-Tetrahydroxy-5beta-cholestanoyl-CoA + Nicotinamide adenine dinucleotide <=> 3alpha,7alpha,12alpha-trihydroxy-24-oxo-5beta-cholestan-26-oyl-CoA(4-) + proton + Nicotinamide adenine dinucleotide - reduced in the cytosol. rxn03289, encoded by SAG0325_RS112990.
- Water + Taurodeoxycholic acid => deoxycholic acid + Taurine in the extracellular space. Taurodeoxycholate hydrolysis by bile salt hydrolase (EC 3.5.1.24), encoded by WP_001254333.1 or SAG0325_RS115405 or WP_000842266.1 or QOR44_RS00735 [WP_001231504.1].